Pathway: beta-Lactam resistance - Prochlorococcus marinus subsp. marinus CCMP1375
KEGG pathway pma01501
Organism: Prochlorococcus marinus subsp. marinus CCMP1375 (Prokaryotes > Bacteria > Cyanobacteriota > Prochlorococcus)
Projected from a reference pathway through KEGG orthologs, so not all of it need apply to this organism.
Class: Human Diseases > Drug resistance: antimicrobial

Interactions and regulation (reference wiring, genes placed by orthology)
  Key: -> activation, -| inhibition, => induced expression, =| repressed expression, --- binding, -+- dissociation, ..> indirect effect, -/- lost interaction, ... state change.
  penP -| beta-Lactam antibiotics
  beta-Lactam antibiotics -| mrcB; ftsI

Genes
  penP (Pro_1145): Beta-lactamase class A [K17836; EC 3.5.2.6]
  mrcB (Pro_0423): Membrane carboxypeptidase (penicillin-binding protein) [K05366; EC 2.4.99.28, 3.4.16.4]
  ftsI (Pro_0041): Cell division protein FtsI/penicillin-binding protein 2 [K05515; EC 3.4.16.4]
  ftsI (Pro_0518): Cell division protein FtsI/penicillin-binding protein 2 [K03587; EC 3.4.16.4]
